Thiamine metabolism in an organism or community that the file does not name
Subsystem of 2023-04-19_First_EC_model (eljungqvist/eciGEL), a genome-scale metabolic model of an organism or community that the file does not name. It holds 23 reactions and 10 genes.
The model file names no subsystems; reactions are grouped by the subsystem or pathway that their identifiers have in BiGG, VMH, KEGG or MetaCyc, so a group may be only a fragment of its pathway.

reaction | equation | compartment | EC | gene rule | PMID
Thiamin diphosphate phosphohydrolase | H2O + Thiamin diphosphate → Orthophosphate + H+ + Thiamin monophosphate | cytosol | 3.6.1.15, 3.6.1.- | G_IB49_16115 | -
Thiamin diphosphate phosphohydrolase (reversible) | Orthophosphate + H+ + Thiamin monophosphate → H2O + Thiamin diphosphate | cytosol | 3.6.1.15, 3.6.1.- | G_IB49_16115 | -
thiamin monophosphate phosphohydrolase | H2O + Thiamin monophosphate → Orthophosphate + Thiamine | cytosol | 3.1.3.1, 3.1.3.2, 3.1.3.100 | G_IB49_16115 | -
ATP:thiamin pyrophosphotransferase | ATP + Thiamine → AMP + Thiamin diphosphate + H+ | cytosol | - | G_IB49_16125 | -
Thiamin hydrolase | H2O + Thiamine → H+ + 4-Amino-5-hydroxymethyl-2-methylpyrimidine + 5-(2-Hydroxyethyl)-4-methylthiazole | cytosol | 3.5.99.2 | G_IB49_13365 | -
Thiamin hydrolase (reversible) | H+ + 4-Amino-5-hydroxymethyl-2-methylpyrimidine + 5-(2-Hydroxyethyl)-4-methylthiazole → H2O + Thiamine | cytosol | 3.5.99.2 | G_IB49_13365 | -
ATP:4-amino-5-hydroxymethyl-2-methylpyrimidine 5-phosphotransferase | ATP + 4-Amino-5-hydroxymethyl-2-methylpyrimidine → ADP + H+ + 4-Amino-2-methyl-5-(phosphooxymethyl)pyrimidine | cytosol | 2.7.1.49 | G_IB49_09805 | -
5-amino-1-(5-phospho-D-ribosyl)imidazole formate-lyase (decarboxylating, 4-amino-2-methyl-5-phosphomethylpyrimidine-forming) (reversible) | Formate + L-Methionine + 3 H+ + CO + 4-Amino-2-methyl-5-(phosphooxymethyl)pyrimidine + 5'-Deoxyadenosine → S-Adenosyl-L-methionine + Aminoimidazole ribotide | cytosol | 4.1.99.17 | G_IB49_10530 | -
5-amino-1-(5-phospho-D-ribosyl)imidazole formate-lyase (decarboxylating, 4-amino-2-methyl-5-phosphomethylpyrimidine-forming) | S-Adenosyl-L-methionine + Aminoimidazole ribotide → Formate + L-Methionine + 3 H+ + CO + 4-Amino-2-methyl-5-(phosphooxymethyl)pyrimidine + 5'-Deoxyadenosine | cytosol | 4.1.99.17 | G_IB49_10530 | -
ATP:4-amino-2-methyl-5-phosphomethylpyrimidine phosphotransferase | ATP + 4-Amino-2-methyl-5-(phosphooxymethyl)pyrimidine → ADP + 4-Amino-5-hydroxymethyl-2-methylpyrimidine diphosphate | cytosol | 2.7.4.7 | G_IB49_09805 | -
2-methyl-4-amino-5-hydroxymethylpyrimidine-diphosphate:4-methyl-5-(2-phosphoethyl)-thiazole 2-methyl-4-aminopyridine-5-methenyltransferase | H+ + 4-Methyl-5-(2-phosphooxyethyl)thiazole + 4-Amino-5-hydroxymethyl-2-methylpyrimidine diphosphate → Diphosphate + Thiamin monophosphate | cytosol | 2.5.1.3 | G_IB49_09805 | -
thiamin monophosphate phosphohydrolase | H2O + Thiamin monophosphate → Orthophosphate + Thiamine | cytosol | 3.1.3.1, 3.1.3.2, 3.1.3.100 | G_IB49_05390 | -
2-methyl-4-amino-5-hydroxymethylpyrimidine-diphosphate:4-methyl-5-(2-phosphoethyl)-thiazole 2-methyl-4-aminopyridine-5-methenyltransferase (reversible) | Diphosphate + Thiamin monophosphate → H+ + 4-Methyl-5-(2-phosphooxyethyl)thiazole + 4-Amino-5-hydroxymethyl-2-methylpyrimidine diphosphate | cytosol | 2.5.1.3 | G_IB49_09805 | -
ATP:4-amino-2-methyl-5-phosphomethylpyrimidine phosphotransferase (reversible) | ADP + 4-Amino-5-hydroxymethyl-2-methylpyrimidine diphosphate → ATP + 4-Amino-2-methyl-5-(phosphooxymethyl)pyrimidine | cytosol | 2.7.4.7 | G_IB49_09805 | -
2-methyl-4-amino-5-hydroxymethylpyrimidine-diphosphate:2-(2-carboxy-4-methylthiazol-5-yl)ethyl phosphate 2-methyl-4-aminopyrimidine-5-methenyltransferase | 2 H+ + 4-Amino-5-hydroxymethyl-2-methylpyrimidine diphosphate + 2-(2-Carboxy-4-methylthiazol-5-yl)ethyl phosphate → CO2 + Diphosphate + Thiamin monophosphate | cytosol | 2.5.1.3 | G_IB49_09805 | -
2-methyl-4-amino-5-hydroxymethylpyrimidine-diphosphate:2-(2-carboxy-4-methylthiazol-5-yl)ethyl phosphate 2-methyl-4-aminopyrimidine-5-methenyltransferase (reversible) | CO2 + Diphosphate + Thiamin monophosphate → 2 H+ + 4-Amino-5-hydroxymethyl-2-methylpyrimidine diphosphate + 2-(2-Carboxy-4-methylthiazol-5-yl)ethyl phosphate | cytosol | 2.5.1.3 | G_IB49_09805 | -
2-(2-carboxy-4-methylthiazol-5-yl)ethyl phosphate isomerase (reversible) | 2-(2-Carboxy-4-methylthiazol-5-yl)ethyl phosphate → 2-[(2R,5Z)-2-Carboxy-4-methylthiazol-5(2H)-ylidene]ethyl phosphate | cytosol | 5.3.99.10 | G_IB49_13385 | -
2-(2-carboxy-4-methylthiazol-5-yl)ethyl phosphate isomerase | 2-[(2R,5Z)-2-Carboxy-4-methylthiazol-5(2H)-ylidene]ethyl phosphate → 2-(2-Carboxy-4-methylthiazol-5-yl)ethyl phosphate | cytosol | 5.3.99.10 | G_IB49_13385 | -
ATP:4-methyl-5-(2-hydroxyethyl)-thiazole 2-phosphotransferase | ATP + 5-(2-Hydroxyethyl)-4-methylthiazole → ADP + H+ + 4-Methyl-5-(2-phosphooxyethyl)thiazole | cytosol | 2.7.1.50 | G_IB49_17895 | -
1-Deoxy-D-xylulose-5-phosphate pyruvate-lyase (carboxylating) | Pyruvate + H+ + D-Glyceraldehyde 3-phosphate → CO2 + 1-Deoxy-D-xylulose 5-phosphate | cytosol | 2.2.1.7 | G_IB49_03750 | -
1-Deoxy-D-xylulose-5-phosphate pyruvate-lyase (carboxylating) (reversible) | CO2 + 1-Deoxy-D-xylulose 5-phosphate → Pyruvate + H+ + D-Glyceraldehyde 3-phosphate | cytosol | 2.2.1.7 | G_IB49_03750 | -
glycine:oxygen oxidoreductase | Oxygen + Glycine → Hydrogen peroxide + H+ + Iminoglycine | cytosol | 1.4.3.19 | G_IB49_17395 | -
glycine:oxygen oxidoreductase (reversible) | Hydrogen peroxide + H+ + Iminoglycine → Oxygen + Glycine | cytosol | 1.4.3.19 | G_IB49_17395 | -

Genes: G_IB49_16115, G_IB49_16125, G_IB49_13365, G_IB49_05390, G_IB49_09805, G_IB49_10530, G_IB49_17895, G_IB49_03750, G_IB49_17395, G_IB49_13385